Pathway: Metabolic pathways - Marinibacterium anthonyi (part 2 of 9)
KEGG pathway manh01100
Organism: Marinibacterium anthonyi (Prokaryotes > Bacteria > Alphaproteobacteria > Marinibacterium)
Projected from a reference pathway through KEGG orthologs, so not all of it need apply to this organism.

## De novo purine biosynthesis, PRPP + glutamine => IMP (module M00048, complete in this genome)
7) 5-Carboxyamino-1-(5-phospho-D-ribosyl)imidazole <=> 1-(5-Phospho-D-ribosyl)-5-amino-4-imidazolecarboxylate (R07405, EC 5.4.99.18). Catalysed by 5-(carboxyamino)imidazole ribonucleotide mutase: purE (LA6_003893).
8) 1-(5-Phospho-D-ribosyl)-5-amino-4-imidazolecarboxylate <=> 1-(5'-Phosphoribosyl)-5-amino-4-(N-succinocarboxamide)-imidazole. ATP + 1-(5-Phospho-D-ribosyl)-5-amino-4-imidazolecarboxylate + L-Aspartate <=> ADP + Orthophosphate + 1-(5'-Phosphoribosyl)-5-amino-4-(N-succinocarboxamide)-imidazole (R04591, EC 6.3.2.6). Catalysed by phosphoribosylaminoimidazole-succinocarboxamide synthase: purC (LA6_003289).
9) 1-(5'-Phosphoribosyl)-5-amino-4-(N-succinocarboxamide)-imidazole <=> 1-(5'-Phosphoribosyl)-5-amino-4-imidazolecarboxamide. 1-(5'-Phosphoribosyl)-5-amino-4-(N-succinocarboxamide)-imidazole <=> Fumarate + 1-(5'-Phosphoribosyl)-5-amino-4-imidazolecarboxamide (R04559, EC 4.3.2.2). Catalysed by adenylosuccinate lyase: purB (LA6_002352).
10) 1-(5'-Phosphoribosyl)-5-amino-4-imidazolecarboxamide <=> 1-(5'-Phosphoribosyl)-5-formamido-4-imidazolecarboxamide. 10-Formyltetrahydrofolate + 1-(5'-Phosphoribosyl)-5-amino-4-imidazolecarboxamide <=> Tetrahydrofolate + 1-(5'-Phosphoribosyl)-5-formamido-4-imidazolecarboxamide (R04560, EC 2.1.2.3). Catalysed by phosphoribosylaminoimidazolecarboxamide formyltransferase / IMP cyclohydrolase: purH (LA6_004808).
11) 1-(5'-Phosphoribosyl)-5-formamido-4-imidazolecarboxamide <=> IMP. IMP + H2O <=> 1-(5'-Phosphoribosyl)-5-formamido-4-imidazolecarboxamide (R01127, EC 3.5.4.10). Catalysed by phosphoribosylaminoimidazolecarboxamide formyltransferase / IMP cyclohydrolase: purH.

## Cobalamin biosynthesis, aerobic, uroporphyrinogen III => precorrin 2 => cobyrinate a,c-diamide (module M00925, complete in this genome)
1) Uroporphyrinogen III <=> Precorrin 2. 2 S-Adenosyl-L-methionine + Uroporphyrinogen III <=> 2 S-Adenosyl-L-homocysteine + Precorrin 2 (R03194, EC 2.1.1.107). Catalysed by uroporphyrin-III C-methyltransferase / precorrin-2 dehydrogenase / sirohydrochlorin ferrochelatase: cysG_1 (LA6_002204), cysG_2 (LA6_003477); uroporphyrin-III C-methyltransferase: cysG_3 (LA6_004227).
2) Precorrin 2 <=> Precorrin 3A. S-Adenosyl-L-methionine + Precorrin 2 <=> S-Adenosyl-L-homocysteine + Precorrin 3A + H+ (R03948, EC 2.1.1.130). Catalysed by precorrin-2/cobalt-factor-2 C20-methyltransferase: cobI (LA6_004220).
3) Precorrin 3A <=> Precorrin 3B. Precorrin 3A + Oxygen + NADH + H+ <=> Precorrin 3B + NAD+ + H2O (R05217, EC 1.14.13.83). Catalysed by precorrin-3B synthase: LA6_004218.
4) Precorrin 3B <=> Precorrin 4. S-Adenosyl-L-methionine + Precorrin 3B <=> S-Adenosyl-L-homocysteine + Precorrin 4 (R05180, EC 2.1.1.131). Catalysed by precorrin-3B C17-methyltransferase / cobalt-factor III methyltransferase: cobJ (LA6_004221).
5) Precorrin 4 <=> Precorrin 5. S-Adenosyl-L-methionine + Precorrin 4 <=> S-Adenosyl-L-homocysteine + Precorrin 5 (R05181, EC 2.1.1.133). Catalysed by precorrin-4/cobalt-precorrin-4 C11-methyltransferase: cobM (LA6_004225).
6) Precorrin 5 <=> Precorrin 6X. Precorrin 6X + Acetate + S-Adenosyl-L-homocysteine <=> Precorrin 5 + S-Adenosyl-L-methionine + H2O (R05219, EC 2.1.1.152). Catalysed by precorrin-6A synthase: LA6_004228.
7) Precorrin 6X <=> Precorrin 6Y. Precorrin 6Y + NADP+ <=> Precorrin 6X + NADPH + H+ (R05150, EC 1.3.1.54). Catalysed by precorrin-6A/cobalt-precorrin-6A reductase: cobK (LA6_004222).
8) Precorrin 6Y <=> Precorrin 8X. 2 S-Adenosyl-L-methionine + Precorrin 6Y <=> 2 S-Adenosyl-L-homocysteine + Precorrin 8X + CO2 (R05149, EC 2.1.1.132). Catalysed by precorrin-6B C5,15-methyltransferase / cobalt-precorrin-6B C5,C15-methyltransferase: cobL (LA6_004223).
9) Precorrin 8X <=> Hydrogenobyrinate (R05177, EC 5.4.99.61). Catalysed by precorrin-8X/cobalt-precorrin-8 methylmutase: cobH (LA6_004219).
10) Hydrogenobyrinate <=> Hydrogenobyrinate a,c diamide. Hydrogenobyrinate + 2 L-Glutamine + 2 ATP + 2 H2O <=> Hydrogenobyrinate a,c diamide + 2 Orthophosphate + 2 L-Glutamate + 2 ADP (R05224, EC 6.3.5.9). Catalysed by cobyrinic acid a,c-diamide synthase: cobB_2 (LA6_004226).
11) Hydrogenobyrinate a,c diamide <=> Cob(II)yrinate a,c diamide. Hydrogenobyrinate a,c diamide + Cobalt ion + ATP + H2O <=> Cob(II)yrinate a,c diamide + Orthophosphate + ADP + H+ (R05227, EC 6.6.1.2). Catalysed by cobaltochelatase CobN: cobN (LA6_004217); cobaltochelatase CobS: cobS_1 (LA6_003612); cobaltochelatase CobT: cobT (LA6_003616).

## Glycolysis (Embden-Meyerhof pathway), glucose => pyruvate (module M00001, complete in this genome)
1) alpha-D-Glucose <=> alpha-D-Glucose 6-phosphate. ATP + alpha-D-Glucose <=> ADP + alpha-D-Glucose 6-phosphate (R01786, EC 2.7.1.2). Catalysed by glucokinase: glk (LA6_004272).
2) alpha-D-Glucose 6-phosphate <=> D-Fructose 6-phosphate (R13199, EC 5.3.1.9). Catalysed by glucose-6-phosphate isomerase: pgi (LA6_002738).
3) D-Fructose 6-phosphate <=> D-Fructose 1,6-bisphosphate. ATP + D-Fructose 6-phosphate <=> ADP + D-Fructose 1,6-bisphosphate (R00756, EC 2.7.1.11). Catalysed by 6-phosphofructokinase 2: pfkB (LA6_001050).
4) D-Fructose 1,6-bisphosphate <=> Glycerone phosphate + D-Glyceraldehyde 3-phosphate (R01068, EC 4.1.2.13). Catalysed by fructose-bisphosphate aldolase, class I: fda (LA6_001998).
5) Glycerone phosphate <=> D-Glyceraldehyde 3-phosphate. D-Glyceraldehyde 3-phosphate <=> Glycerone phosphate (R01015, EC 5.3.1.1). Catalysed by triosephosphate isomerase (TIM): tpiA (LA6_003468).
6) D-Glyceraldehyde 3-phosphate <=> 3-Phospho-D-glyceroyl phosphate. D-Glyceraldehyde 3-phosphate + Orthophosphate + NAD+ <=> 3-Phospho-D-glyceroyl phosphate + NADH + H+ (R01061, EC 1.2.1.12). Catalysed by glyceraldehyde 3-phosphate dehydrogenase (phosphorylating): gapA (LA6_002029), gap (LA6_002031).
7) 3-Phospho-D-glyceroyl phosphate <=> 3-Phospho-D-glycerate. ATP + 3-Phospho-D-glycerate <=> ADP + 3-Phospho-D-glyceroyl phosphate (R01512, EC 2.7.2.3). Catalysed by phosphoglycerate kinase: pgk (LA6_001999).
8) 3-Phospho-D-glycerate <=> 2-Phospho-D-glycerate. 2-Phospho-D-glycerate <=> 3-Phospho-D-glycerate (R01518, EC 5.4.2.12). Catalysed by 2,3-bisphosphoglycerate-independent phosphoglycerate mutase: gpmI (LA6_005285).
9) 2-Phospho-D-glycerate <=> Phosphoenolpyruvate. 2-Phospho-D-glycerate <=> Phosphoenolpyruvate + H2O (R00658, EC 4.2.1.11). Catalysed by enolase 1/2/3: eno (LA6_003358).
10) Phosphoenolpyruvate <=> Pyruvate. ATP + Pyruvate <=> ADP + Phosphoenolpyruvate (R00200, EC 2.7.1.40). Catalysed by pyruvate kinase: ttuE (LA6_000557).

## Lysine biosynthesis, succinyl-DAP pathway, aspartate => lysine (module M00016, complete in this genome)
1) L-Aspartate <=> 4-Phospho-L-aspartate. ATP + L-Aspartate <=> ADP + 4-Phospho-L-aspartate (R00480, EC 2.7.2.4). Catalysed by aspartate kinase: ask (LA6_001120).
2) 4-Phospho-L-aspartate <=> L-Aspartate 4-semialdehyde. L-Aspartate 4-semialdehyde + Orthophosphate + NADP+ <=> 4-Phospho-L-aspartate + NADPH + H+ (R02291, EC 1.2.1.11). Catalysed by aspartate-semialdehyde dehydrogenase: asd2 (LA6_000366).
3) L-Aspartate 4-semialdehyde <=> (2S,4S)-4-Hydroxy-2,3,4,5-tetrahydrodipicolinate. L-Aspartate 4-semialdehyde + Pyruvate <=> (2S,4S)-4-Hydroxy-2,3,4,5-tetrahydrodipicolinate + H2O (R10147, EC 4.3.3.7). Catalysed by 4-hydroxy-tetrahydrodipicolinate synthase: dapA_1 (LA6_000086), dapA_2 (LA6_000494), araD_1 (LA6_000889), dapA_3 (LA6_005747).
4) (2S,4S)-4-Hydroxy-2,3,4,5-tetrahydrodipicolinate <=> 2,3,4,5-Tetrahydrodipicolinate. 2,3,4,5-Tetrahydrodipicolinate + NAD+ + H2O <=> (2S,4S)-4-Hydroxy-2,3,4,5-tetrahydrodipicolinate + NADH + H+ (R04198, EC 1.17.1.8). Catalysed by 4-hydroxy-tetrahydrodipicolinate reductase: dapB (LA6_004813). Alternatively: 2,3,4,5-Tetrahydrodipicolinate + NADP+ + H2O <=> (2S,4S)-4-Hydroxy-2,3,4,5-tetrahydrodipicolinate + NADPH + H+ (R04199, EC 1.17.1.8). Catalysed by 4-hydroxy-tetrahydrodipicolinate reductase: dapB.
5) 2,3,4,5-Tetrahydrodipicolinate <=> N-Succinyl-2-L-amino-6-oxoheptanedioate. Succinyl-CoA + 2,3,4,5-Tetrahydrodipicolinate + H2O <=> CoA + N-Succinyl-2-L-amino-6-oxoheptanedioate (R04365, EC 2.3.1.117). Catalysed by 2,3,4,5-tetrahydropyridine-2,6-dicarboxylate N-succinyltransferase: dapD (LA6_004949).
6) N-Succinyl-2-L-amino-6-oxoheptanedioate <=> N-Succinyl-LL-2,6-diaminoheptanedioate. N-Succinyl-LL-2,6-diaminoheptanedioate + 2-Oxoglutarate <=> N-Succinyl-2-L-amino-6-oxoheptanedioate + L-Glutamate (R04475, EC 2.6.1.17). Catalysed by acetylornithine/N-succinyldiaminopimelate aminotransferase: aruC (LA6_003836).
7) N-Succinyl-LL-2,6-diaminoheptanedioate <=> LL-2,6-Diaminoheptanedioate. N-Succinyl-LL-2,6-diaminoheptanedioate + H2O <=> Succinate + LL-2,6-Diaminoheptanedioate (R02734, EC 3.5.1.18). Catalysed by succinyl-diaminopimelate desuccinylase: dapE_5 (LA6_004954), argE_4 (LA6_005307).
8) LL-2,6-Diaminoheptanedioate <=> meso-2,6-Diaminoheptanedioate (R02735, EC 5.1.1.7). Catalysed by diaminopimelate epimerase: dapF (LA6_004903).
9) meso-2,6-Diaminoheptanedioate <=> L-Lysine. meso-2,6-Diaminoheptanedioate <=> L-Lysine + CO2 (R00451, EC 4.1.1.20). Catalysed by diaminopimelate decarboxylase: lysA (LA6_000963).

## Formaldehyde assimilation, serine pathway (module M00346, complete in this genome)
1) Glycine <=> L-Serine. 5,10-Methylenetetrahydrofolate + Glycine + H2O <=> Tetrahydrofolate + L-Serine (R00945, EC 2.1.2.1). Catalysed by glycine hydroxymethyltransferase: glyA1_2 (LA6_003818), glyA2 (LA6_005552).
2) L-Serine <=> Hydroxypyruvate. L-Serine + Glyoxylate <=> Hydroxypyruvate + Glycine (R00588, EC 2.6.1.45). Catalysed by alanine-glyoxylate transaminase / serine-glyoxylate transaminase / serine-pyruvate transaminase: LA6_005553.
3) Hydroxypyruvate <=> D-Glycerate. D-Glycerate + NAD+ <=> Hydroxypyruvate + NADH + H+ (R01388, EC 1.1.1.29, 1.1.1.81). Catalysed by glycerate dehydrogenase: hprA_2 (LA6_005554); glyoxylate/hydroxypyruvate reductase: ghrA_1 (LA6_000308), ghrA_2 (LA6_001038), ghrA_3 (LA6_003132), ghrA_4 (LA6_003237), ghrA_5 (LA6_004187), ghrA_6 (LA6_005591).
4) D-Glycerate <=> 2-Phospho-D-glycerate. D-Glycerate + ATP <=> 2-Phospho-D-glycerate + ADP (R08572, EC 2.7.1.165). Catalysed by glycerate 2-kinase: ttuD (LA6_001333).
5) 2-Phospho-D-glycerate <=> Phosphoenolpyruvate. Reaction R00658 (eno), as in step 9 of module M00001.
6) Phosphoenolpyruvate <=> Oxaloacetate. Orthophosphate + Oxaloacetate <=> H2O + Phosphoenolpyruvate + CO2 (R00345, EC 4.1.1.31). Catalysed by phosphoenolpyruvate carboxylase: ppc (LA6_005537).
7) Oxaloacetate <=> (S)-Malate. Reaction R00342 (mdh), as in step 10 of module M00009.
8) (S)-Malate <=> L-Malyl-CoA. ATP + (S)-Malate + CoA <=> ADP + Orthophosphate + L-Malyl-CoA (R01256, EC 6.2.1.9). Catalysed by malate-CoA ligase subunit alpha: sucD_2 (LA6_004249); malate-CoA ligase subunit beta: sucC_2 (LA6_004250).
9) L-Malyl-CoA <=> Glyoxylate. Reaction R00473 (mcl1_1, mcl1_2), as in step 10 of module M00373.
10) Glyoxylate <=> Glycine. Reaction R00588 (LA6_005553), as in step 2 of module M00346.

## C5 isoprenoid biosynthesis, non-mevalonate pathway (module M00096, complete in this genome)
1) D-Glyceraldehyde 3-phosphate + Pyruvate <=> 1-Deoxy-D-xylulose 5-phosphate. Pyruvate + D-Glyceraldehyde 3-phosphate <=> 1-Deoxy-D-xylulose 5-phosphate + CO2 (R05636, EC 2.2.1.7). Catalysed by 1-deoxy-D-xylulose-5-phosphate synthase: dxs_1 (LA6_004933).
2) 1-Deoxy-D-xylulose 5-phosphate <=> 2-C-Methyl-D-erythritol 4-phosphate. 2-C-Methyl-D-erythritol 4-phosphate + NADP+ <=> 1-Deoxy-D-xylulose 5-phosphate + NADPH + H+ (R05688, EC 1.1.1.267). Catalysed by 1-deoxy-D-xylulose-5-phosphate reductoisomerase: dxr (LA6_002838).
3) 2-C-Methyl-D-erythritol 4-phosphate <=> 4-(Cytidine 5'-diphospho)-2-C-methyl-D-erythritol. 2-C-Methyl-D-erythritol 4-phosphate + CTP <=> 4-(Cytidine 5'-diphospho)-2-C-methyl-D-erythritol + Diphosphate (R05633, EC 2.7.7.60). Catalysed by 2-C-methyl-D-erythritol 4-phosphate cytidylyltransferase / 2-C-methyl-D-erythritol 2,4-cyclodiphosphate synthase: ispDF (LA6_002784).
4) 4-(Cytidine 5'-diphospho)-2-C-methyl-D-erythritol <=> 2-Phospho-4-(cytidine 5'-diphospho)-2-C-methyl-D-erythritol. 4-(Cytidine 5'-diphospho)-2-C-methyl-D-erythritol + ATP <=> 2-Phospho-4-(cytidine 5'-diphospho)-2-C-methyl-D-erythritol + ADP (R05634, EC 2.7.1.148). Catalysed by 4-diphosphocytidyl-2-C-methyl-D-erythritol kinase: ispE (LA6_000947).
5) 2-Phospho-4-(cytidine 5'-diphospho)-2-C-methyl-D-erythritol <=> 2-C-Methyl-D-erythritol 2,4-cyclodiphosphate. 2-Phospho-4-(cytidine 5'-diphospho)-2-C-methyl-D-erythritol <=> 2-C-Methyl-D-erythritol 2,4-cyclodiphosphate + CMP (R05637, EC 4.6.1.12). Catalysed by 2-C-methyl-D-erythritol 4-phosphate cytidylyltransferase / 2-C-methyl-D-erythritol 2,4-cyclodiphosphate synthase: ispDF.
6) 2-C-Methyl-D-erythritol 2,4-cyclodiphosphate <=> 1-Hydroxy-2-methyl-2-butenyl 4-diphosphate. 2-C-Methyl-D-erythritol 2,4-cyclodiphosphate + 2 Reduced ferredoxin <=> 1-Hydroxy-2-methyl-2-butenyl 4-diphosphate + H2O + 2 Oxidized ferredoxin (R08689, EC 1.17.7.1). Catalysed by (E)-4-hydroxy-3-methylbut-2-enyl-diphosphate synthase: ispG (LA6_001571). Alternatively: 1-Hydroxy-2-methyl-2-butenyl 4-diphosphate + H2O + Oxidized flavodoxin <=> 2-C-Methyl-D-erythritol 2,4-cyclodiphosphate + Reduced flavodoxin (R10859, EC 1.17.7.3). Catalysed by (E)-4-hydroxy-3-methylbut-2-enyl-diphosphate synthase: ispG.
7) 1-Hydroxy-2-methyl-2-butenyl 4-diphosphate <=> Isopentenyl diphosphate. 1-Hydroxy-2-methyl-2-butenyl 4-diphosphate + 2 Reduced ferredoxin + 2 H+ <=> Isopentenyl diphosphate + 2 Oxidized ferredoxin + H2O (R05884, EC 1.17.7.4). Catalysed by 4-hydroxy-3-methylbut-2-en-1-yl diphosphate reductase: ispH (LA6_004442).
8) Isopentenyl diphosphate <=> Dimethylallyl diphosphate (R01123, EC 5.3.3.2). Catalysed by isopentenyl-diphosphate Delta-isomerase: idi (LA6_005248).

## Deoxyribonucleotide biosynthesis, ADP/GDP/CDP/UDP => dATP/dGTP/dCTP/dUTP (module M00053, complete in this genome)
1) ADP <=> dADP. dADP + Thioredoxin disulfide + H2O <=> Thioredoxin + ADP (R02017, EC 1.17.4.1). Catalysed by ribonucleoside-diphosphate reductase alpha chain: nrdJ (LA6_002077), nrdZ (LA6_003940), nrdE2 (LA6_006406); ribonucleoside-diphosphate reductase beta chain: nrdF2 (LA6_006407).
2) dADP <=> dATP. ATP + dADP <=> ADP + dATP (R01137, EC 2.7.4.6). Catalysed by nucleoside-diphosphate kinase: ndk (LA6_003327).
3) New starting compound: GDP <=> dGDP. dGDP + Thioredoxin disulfide + H2O <=> GDP + Thioredoxin (R02019, EC 1.17.4.1). Catalysed by ribonucleoside-diphosphate reductase alpha chain: nrdJ, nrdZ, nrdE2; ribonucleoside-diphosphate reductase beta chain: nrdF2.
4) dGDP <=> dGTP. ATP + dGDP <=> ADP + dGTP (R01857, EC 2.7.4.6). Catalysed by nucleoside-diphosphate kinase: ndk.
5) New starting compound: CDP <=> dCDP. dCDP + Thioredoxin disulfide + H2O <=> Thioredoxin + CDP (R02024, EC 1.17.4.1). Catalysed by ribonucleoside-diphosphate reductase alpha chain: nrdJ, nrdZ, nrdE2; ribonucleoside-diphosphate reductase beta chain: nrdF2.
6) dCDP <=> dCTP. ATP + dCDP <=> ADP + dCTP (R02326, EC 2.7.4.6). Catalysed by nucleoside-diphosphate kinase: ndk.
7) New starting compound: UDP <=> dUDP. dUDP + Thioredoxin disulfide + H2O <=> Thioredoxin + UDP (R02018, EC 1.17.4.1). Catalysed by ribonucleoside-diphosphate reductase alpha chain: nrdJ, nrdZ, nrdE2; ribonucleoside-diphosphate reductase beta chain: nrdF2.
8) dUDP <=> dUTP. ATP + dUDP <=> ADP + dUTP (R02331, EC 2.7.4.6). Catalysed by nucleoside-diphosphate kinase: ndk.

## Gluconeogenesis, oxaloacetate => fructose-6P (module M00003, complete in this genome)
1) Oxaloacetate <=> Phosphoenolpyruvate. ATP + Oxaloacetate <=> ADP + Phosphoenolpyruvate + CO2 (R00341, EC 4.1.1.49). Catalysed by phosphoenolpyruvate carboxykinase (ATP): pckA (LA6_004418).
2) Phosphoenolpyruvate <=> 2-Phospho-D-glycerate. Reaction R00658 (eno), as in step 9 of module M00001.
3) 2-Phospho-D-glycerate <=> 3-Phospho-D-glycerate. Reaction R01518 (gpmI), as in step 8 of module M00001.
4) 3-Phospho-D-glycerate <=> 3-Phospho-D-glyceroyl phosphate. Reaction R01512 (pgk), as in step 7 of module M00001.
5) 3-Phospho-D-glyceroyl phosphate <=> D-Glyceraldehyde 3-phosphate. Reaction R01061 (gapA, gap), as in step 6 of module M00001.
6) D-Glyceraldehyde 3-phosphate <=> Glycerone phosphate. Reaction R01015 (tpiA), as in step 5 of module M00001.
7) Glycerone phosphate + D-Glyceraldehyde 3-phosphate <=> D-Fructose 1,6-bisphosphate. Reaction R01068 (fda), as in step 4 of module M00001.
8) D-Fructose 1,6-bisphosphate <=> D-Fructose 6-phosphate. D-Fructose 1,6-bisphosphate + H2O <=> D-Fructose 6-phosphate + Orthophosphate (R00762, EC 3.1.3.11). Catalysed by fructose-1,6-bisphosphatase II / sedoheptulose-1,7-bisphosphatase: glpX (LA6_001306).

## Methionine biosynthesis, aspartate => homoserine => methionine (module M00017, complete in this genome)
1) L-Aspartate <=> 4-Phospho-L-aspartate. Reaction R00480 (ask), as in step 1 of module M00016.
2) 4-Phospho-L-aspartate <=> L-Aspartate 4-semialdehyde. Reaction R02291 (asd2), as in step 2 of module M00016.
3) L-Aspartate 4-semialdehyde <=> L-Homoserine. L-Homoserine + NAD+ <=> L-Aspartate 4-semialdehyde + NADH + H+ (R01773, EC 1.1.1.3). Catalysed by homoserine dehydrogenase: hom (LA6_001307). Alternatively: L-Homoserine + NADP+ <=> L-Aspartate 4-semialdehyde + NADPH + H+ (R01775, EC 1.1.1.3). Catalysed by homoserine dehydrogenase: hom.
4) L-Homoserine <=> O-Succinyl-L-homoserine. Succinyl-CoA + L-Homoserine <=> CoA + O-Succinyl-L-homoserine (R01777, EC 2.3.1.46). Catalysed by homoserine O-acetyltransferase/O-succinyltransferase: metX (LA6_001839); homoserine O-succinyltransferase/O-acetyltransferase: metA (LA6_002803).
5) O-Succinyl-L-homoserine <=> L-Cystathionine. O-Succinyl-L-homoserine + L-Cysteine <=> L-Cystathionine + Succinate (R03260, EC 2.5.1.48). Catalysed by cystathionine gamma-synthase: mdeA_1 (LA6_002731).
6) From the product of step 3: L-Homoserine <=> O-Phospho-L-homoserine. Reaction R01771. No gene is listed for this step.
7) O-Phospho-L-homoserine <=> L-Cystathionine. Reaction R13363. No gene is listed for this step.
8) L-Cystathionine <=> L-Homocysteine. L-Cystathionine + H2O <=> L-Homocysteine + Ammonia + Pyruvate (R01286, EC 4.4.1.13). Catalysed by cysteine-S-conjugate beta-lyase: patB (LA6_004453).
9) L-Homocysteine <=> L-Methionine. 5-Methyltetrahydrofolate + L-Homocysteine <=> Tetrahydrofolate + L-Methionine (R00946, EC 2.1.1.13). Catalysed by 5-methyltetrahydrofolate--homocysteine methyltransferase: LA6_000040, acsE (LA6_002885), yitJ_1 (LA6_003291).

## Benzoate degradation, benzoate => catechol / methylbenzoate => methylcatechol (module M00551, complete in this genome)
1) Benzoate <=> (1R,6S)-1,6-Dihydroxycyclohexa-2,4-diene-1-carboxylate. Benzoate + NADH + H+ + Oxygen <=> (1R,6S)-1,6-Dihydroxycyclohexa-2,4-diene-1-carboxylate + NAD+ (R05621, EC 1.14.12.10). Catalysed by benzoate/toluate 1,2-dioxygenase subunit alpha: cbdA_2 (LA6_005894); benzoate/toluate 1,2-dioxygenase subunit beta: cbdB (LA6_005893); benzoate/toluate 1,2-dioxygenase reductase component: benC (LA6_005892).
2) (1R,6S)-1,6-Dihydroxycyclohexa-2,4-diene-1-carboxylate <=> Catechol. (1R,6S)-1,6-Dihydroxycyclohexa-2,4-diene-1-carboxylate + NAD+ <=> Catechol + NADH + CO2 + H+ (R00813, EC 1.3.1.25). Catalysed by dihydroxycyclohexadiene carboxylate dehydrogenase: lvr_2 (LA6_005891).
3) New starting compound: Toluate <=> cis-1,2-Dihydroxy-4-methylcyclohexa-3,5-diene-1-carboxylate. Toluate + Oxygen + NADH + H+ <=> cis-1,2-Dihydroxy-4-methylcyclohexa-3,5-diene-1-carboxylate + NAD+ (R05290, EC 1.14.12.-). Catalysed by benzoate/toluate 1,2-dioxygenase subunit alpha: cbdA_2; benzoate/toluate 1,2-dioxygenase subunit beta: cbdB; benzoate/toluate 1,2-dioxygenase reductase component: benC.
4) cis-1,2-Dihydroxy-4-methylcyclohexa-3,5-diene-1-carboxylate <=> 4-Methylcatechol. cis-1,2-Dihydroxy-4-methylcyclohexa-3,5-diene-1-carboxylate + NAD+ <=> 4-Methylcatechol + CO2 + NADH + H+ (R05292, EC 1.3.1.67). Catalysed by dihydroxycyclohexadiene carboxylate dehydrogenase: lvr_2.
5) New starting compound: o-Toluate <=> 1,2-Dihydroxy-6-methylcyclohexa-3,5-dienecarboxylate. o-Toluate + Oxygen + NADH + H+ <=> 1,2-Dihydroxy-6-methylcyclohexa-3,5-dienecarboxylate + NAD+ (R05428, EC 1.14.12.-). Catalysed by benzoate/toluate 1,2-dioxygenase subunit alpha: cbdA_2; benzoate/toluate 1,2-dioxygenase subunit beta: cbdB; benzoate/toluate 1,2-dioxygenase reductase component: benC.
6) 1,2-Dihydroxy-6-methylcyclohexa-3,5-dienecarboxylate <=> 2,3-Dihydroxytoluene. 1,2-Dihydroxy-6-methylcyclohexa-3,5-dienecarboxylate + NAD+ <=> 2,3-Dihydroxytoluene + NADH + CO2 + H+ (R05314, EC 1.3.1.68). Catalysed by dihydroxycyclohexadiene carboxylate dehydrogenase: lvr_2.
7) New starting compound: m-Methylbenzoate <=> 1,6-Dihydroxy-5-methylcyclohexa-2,4-dienecarboxylate. m-Methylbenzoate + NADH + Oxygen + H+ <=> 1,6-Dihydroxy-5-methylcyclohexa-2,4-dienecarboxylate + NAD+ (R05665, EC 1.14.12.-). Catalysed by benzoate/toluate 1,2-dioxygenase subunit alpha: cbdA_2; benzoate/toluate 1,2-dioxygenase subunit beta: cbdB; benzoate/toluate 1,2-dioxygenase reductase component: benC.
8) 1,6-Dihydroxy-5-methylcyclohexa-2,4-dienecarboxylate <=> 2,3-Dihydroxytoluene. 1,6-Dihydroxy-5-methylcyclohexa-2,4-dienecarboxylate + NAD+ <=> 2,3-Dihydroxytoluene + CO2 + NADH + H+ (R05309, EC 1.3.1.-). Catalysed by dihydroxycyclohexadiene carboxylate dehydrogenase: lvr_2.

## Heme biosynthesis, animals and fungi, glycine => heme (module M00868, complete in this genome)
1) Glycine <=> 5-Aminolevulinate. Succinyl-CoA + Glycine <=> 5-Aminolevulinate + CoA + CO2 (R00830, EC 2.3.1.37). Catalysed by 5-aminolevulinate synthase: hemA (LA6_001569).
2) 5-Aminolevulinate <=> Porphobilinogen. 2 5-Aminolevulinate <=> Porphobilinogen + 2 H2O (R00036, EC 4.2.1.24). Catalysed by porphobilinogen synthase: hemB (LA6_002767).
3) Porphobilinogen <=> Hydroxymethylbilane. 4 Porphobilinogen + H2O <=> Hydroxymethylbilane + 4 Ammonia (R00084, EC 2.5.1.61). Catalysed by hydroxymethylbilane synthase: hemC (LA6_002203).
4) Hydroxymethylbilane <=> Uroporphyrinogen III. Hydroxymethylbilane <=> Uroporphyrinogen III + H2O (R03165, EC 4.2.1.75). Catalysed by uroporphyrinogen-III synthase: LA6_005144.
5) Uroporphyrinogen III <=> Coproporphyrinogen III. Uroporphyrinogen III <=> Coproporphyrinogen III + 4 CO2 (R03197, EC 4.1.1.37). Catalysed by uroporphyrinogen decarboxylase: hemE (LA6_000638).
6) Coproporphyrinogen III <=> Protoporphyrinogen IX. Coproporphyrinogen III + Oxygen <=> Protoporphyrinogen IX + 2 CO2 + 2 H2O (R03220, EC 1.3.3.3). Catalysed by coproporphyrinogen III oxidase: hemF (LA6_000636).
7) Protoporphyrinogen IX <=> Protoporphyrin. Protoporphyrinogen IX + 3 Oxygen <=> Protoporphyrin + 3 Hydrogen peroxide (R03222, EC 1.3.3.4). Catalysed by protoporphyrinogen/coproporphyrinogen III oxidase: crtN_1 (LA6_001705).
8) Protoporphyrin <=> Heme. Protoporphyrin + Fe2+ <=> Heme + 2 H+ (R00310, EC 4.98.1.1). Catalysed by protoporphyrin/coproporphyrin ferrochelatase: hemH (LA6_005069).

## Shikimate pathway, phosphoenolpyruvate + erythrose-4P => chorismate (module M00022, complete in this genome)
1) Phosphoenolpyruvate + D-Erythrose 4-phosphate <=> 2-Dehydro-3-deoxy-D-arabino-heptonate 7-phosphate. Phosphoenolpyruvate + D-Erythrose 4-phosphate + H2O <=> 2-Dehydro-3-deoxy-D-arabino-heptonate 7-phosphate + Orthophosphate (R01826, EC 2.5.1.54). Catalysed by 3-deoxy-7-phosphoheptulonate synthase: aroH (LA6_002736).
2) 2-Dehydro-3-deoxy-D-arabino-heptonate 7-phosphate <=> 3-Dehydroquinate. 2-Dehydro-3-deoxy-D-arabino-heptonate 7-phosphate <=> 3-Dehydroquinate + Orthophosphate (R03083, EC 4.2.3.4). Catalysed by 3-dehydroquinate synthase: aroB (LA6_002856).
3) 3-Dehydroquinate <=> 3-Dehydroshikimate. 3-Dehydroquinate <=> 3-Dehydroshikimate + H2O (R03084, EC 4.2.1.10). Catalysed by 3-dehydroquinate dehydratase II: aroQ (LA6_001636), yqhS (LA6_002697).
4) 3-Dehydroshikimate <=> Shikimate. Shikimate + NADP+ <=> 3-Dehydroshikimate + NADPH + H+ (R02413, EC 1.1.1.25). Catalysed by shikimate dehydrogenase: aroE_2 (LA6_005110).
5) Shikimate <=> Shikimate 3-phosphate. ATP + Shikimate <=> ADP + Shikimate 3-phosphate (R02412, EC 2.7.1.71). Catalysed by shikimate kinase: aroK (LA6_002857).
6) Shikimate 3-phosphate <=> 5-O-(1-Carboxyvinyl)-3-phosphoshikimate. Phosphoenolpyruvate + Shikimate 3-phosphate <=> Orthophosphate + 5-O-(1-Carboxyvinyl)-3-phosphoshikimate (R03460, EC 2.5.1.19). Catalysed by 3-phosphoshikimate 1-carboxyvinyltransferase: aroA (LA6_000817).
7) 5-O-(1-Carboxyvinyl)-3-phosphoshikimate <=> Chorismate. 5-O-(1-Carboxyvinyl)-3-phosphoshikimate <=> Chorismate + Orthophosphate (R01714, EC 4.2.3.5). Catalysed by chorismate synthase: aroC (LA6_004913).

## UDP-MurNAc biosynthesis, Fru-6P => UDP-MurNAc (module M00995, complete in this genome)
1) D-Fructose 6-phosphate <=> D-Glucosamine 6-phosphate. L-Glutamine + D-Fructose 6-phosphate <=> L-Glutamate + D-Glucosamine 6-phosphate (R00768, EC 2.6.1.16). Catalysed by glutamine---fructose-6-phosphate transaminase (isomerizing): nodM (LA6_003572).
2) D-Glucosamine 6-phosphate <=> alpha-D-Glucosamine 1-phosphate. alpha-D-Glucosamine 1-phosphate <=> D-Glucosamine 6-phosphate (R02060, EC 5.4.2.10). Catalysed by phosphoglucosamine mutase: glmM (LA6_001534).
3) alpha-D-Glucosamine 1-phosphate <=> N-Acetyl-alpha-D-glucosamine 1-phosphate. Acetyl-CoA + alpha-D-Glucosamine 1-phosphate <=> CoA + N-Acetyl-alpha-D-glucosamine 1-phosphate (R05332, EC 2.3.1.157). Catalysed by bifunctional UDP-N-acetylglucosamine pyrophosphorylase / glucosamine-1-phosphate N-acetyltransferase: glmU_1 (LA6_003571).
4) N-Acetyl-alpha-D-glucosamine 1-phosphate <=> UDP-N-acetyl-alpha-D-glucosamine. UTP + N-Acetyl-alpha-D-glucosamine 1-phosphate <=> Diphosphate + UDP-N-acetyl-alpha-D-glucosamine (R00416, EC 2.7.7.23). Catalysed by bifunctional UDP-N-acetylglucosamine pyrophosphorylase / glucosamine-1-phosphate N-acetyltransferase: glmU_1.
5) UDP-N-acetyl-alpha-D-glucosamine <=> UDP-N-acetyl-3-(1-carboxyvinyl)-D-glucosamine. Phosphoenolpyruvate + UDP-N-acetyl-alpha-D-glucosamine <=> UDP-N-acetyl-3-(1-carboxyvinyl)-D-glucosamine + Orthophosphate (R00660, EC 2.5.1.7). Catalysed by UDP-N-acetylglucosamine 1-carboxyvinyltransferase: murA (LA6_000780).
6) UDP-N-acetyl-3-(1-carboxyvinyl)-D-glucosamine <=> UDP-N-acetylmuramate. UDP-N-acetylmuramate + NAD+ <=> UDP-N-acetyl-3-(1-carboxyvinyl)-D-glucosamine + NADH + H+ (R03191, EC 1.3.1.98). Catalysed by UDP-N-acetylmuramate dehydrogenase: murB (LA6_003629). Alternatively: UDP-N-acetylmuramate + NADP+ <=> UDP-N-acetyl-3-(1-carboxyvinyl)-D-glucosamine + NADPH + H+ (R03192, EC 1.3.1.98). Catalysed by UDP-N-acetylmuramate dehydrogenase: murB.

## Pyrimidine degradation, uracil => beta-alanine, thymine => 3-aminoisobutanoate (module M00046, complete in this genome)
1) Uracil <=> 5,6-Dihydrouracil. 5,6-Dihydrouracil + NAD+ <=> Uracil + NADH + H+ (R00977, EC 1.3.1.1). Catalysed by dihydropyrimidine dehydrogenase (NAD+) subunit PreT: preT (LA6_002206); dihydropyrimidine dehydrogenase (NAD+) subunit PreA: preA (LA6_002208).
2) 5,6-Dihydrouracil <=> 3-Ureidopropionate. 5,6-Dihydrouracil + H2O <=> 3-Ureidopropionate (R02269, EC 3.5.2.2). Catalysed by dihydropyrimidinase: hyuA_1 (LA6_000869), dht (LA6_002212).
3) 3-Ureidopropionate <=> beta-Alanine. 3-Ureidopropionate + H2O <=> beta-Alanine + CO2 + Ammonia (R00905, EC 3.5.1.6). Catalysed by beta-ureidopropionase / N-carbamoyl-L-amino-acid hydrolase: amaB_1 (LA6_000882), amaB_2 (LA6_002211), allC (LA6_004784).
4) New starting compound: Thymine <=> (R)-5,6-Dihydrothymine. (R)-5,6-Dihydrothymine + NAD+ <=> Thymine + NADH + H+ (R11026, EC 1.3.1.1). Catalysed by dihydropyrimidine dehydrogenase (NAD+) subunit PreT: preT; dihydropyrimidine dehydrogenase (NAD+) subunit PreA: preA.
5) (R)-5,6-Dihydrothymine <=> (R)-3-Ureidoisobutyrate. (R)-5,6-Dihydrothymine + H2O <=> (R)-3-Ureidoisobutyrate (R03055, EC 3.5.2.2). Catalysed by dihydropyrimidinase: hyuA_1, dht.
6) (R)-3-Ureidoisobutyrate <=> (R)-3-Amino-2-methylpropanoate. (R)-3-Ureidoisobutyrate + H2O <=> (R)-3-Amino-2-methylpropanoate + CO2 + Ammonia (R04666, EC 3.5.1.6). Catalysed by beta-ureidopropionase / N-carbamoyl-L-amino-acid hydrolase: amaB_1, amaB_2, allC.

## Pyrimidine deoxyribonucleotide biosynthesis, UDP => dTTP (module M00938, complete in this genome)
1) UDP <=> dUDP. Reaction R02018 (nrdJ, nrdZ, nrdE2, nrdF2), as in step 7 of module M00053.
2) dUDP <=> dUTP. Reaction R02331 (ndk), as in step 8 of module M00053.
3) dUTP <=> dUMP. dUTP + H2O <=> dUMP + Diphosphate (R02100, EC 3.6.1.23). Catalysed by dUTP diphosphatase: dut (LA6_001034).
4) dUMP <=> dTMP. 5,10-Methylenetetrahydrofolate + dUMP + NADPH + H+ <=> Tetrahydrofolate + dTMP + NADP+ (R06613, EC 2.1.1.148). Catalysed by thymidylate synthase (FAD): thyX (LA6_001436).
5) dTMP <=> dTDP. ATP + dTMP <=> ADP + dTDP (R02094, EC 2.7.4.9). Catalysed by dTMP kinase: tmk (LA6_001623).
6) dTDP <=> dTTP. ATP + dTDP <=> ADP + dTTP (R02093, EC 2.7.4.6). Catalysed by nucleoside-diphosphate kinase: ndk.

## Adenine ribonucleotide degradation, AMP => Urate (module M00958, complete in this genome)
1) AMP <=> IMP. Reaction R00181. No gene is listed for this step.
2) IMP <=> Inosine. IMP + H2O <=> Inosine + Orthophosphate (R01126, EC 3.1.3.5). Catalysed by 5'/3'-nucleotidase: surE (LA6_003514); 5'-nucleotidase / UDP-sugar diphosphatase: yfkN_3 (LA6_003784).
3) From the substrate of step 1: AMP <=> Adenosine. AMP + H2O <=> Adenosine + Orthophosphate (R00183, EC 3.1.3.5). Catalysed by 5'/3'-nucleotidase: surE; 5'-nucleotidase / UDP-sugar diphosphatase: yfkN_3.
4) Adenosine <=> Inosine. Adenosine + H2O <=> Inosine + Ammonia (R01560, EC 3.5.4.4). Catalysed by purine-nucleoside/S-methyl-5'-thioadenosine phosphorylase / adenosine deaminase: yfiH (LA6_003880).
5) Inosine <=> Hypoxanthine. Inosine + Orthophosphate <=> Hypoxanthine + alpha-D-Ribose 1-phosphate (R01863, EC 2.4.2.1). Catalysed by purine-nucleoside phosphorylase: deoD (LA6_001000); purine-nucleoside/S-methyl-5'-thioadenosine phosphorylase / adenosine deaminase: yfiH.
6) Hypoxanthine <=> Xanthine. Hypoxanthine + NAD+ + H2O <=> Xanthine + NADH + H+ (R01768, EC 1.17.1.4). Catalysed by xanthine dehydrogenase YagR molybdenum-binding subunit: xdhA_1 (LA6_000725), xdhA_4 (LA6_006305); xanthine dehydrogenase YagS FAD-binding subunit: hcrB_1 (LA6_000724), hcrB_2 (LA6_006306); xanthine dehydrogenase YagT iron-sulfur-binding subunit: cdhC_1 (LA6_000723), cutS_2 (LA6_006307).
7) Xanthine <=> Urate. Xanthine + NAD+ + H2O <=> Urate + NADH + H+ (R02103, EC 1.17.1.4). Catalysed by xanthine dehydrogenase YagR molybdenum-binding subunit: xdhA_1, xdhA_4; xanthine dehydrogenase YagS FAD-binding subunit: hcrB_1, hcrB_2; xanthine dehydrogenase YagT iron-sulfur-binding subunit: cdhC_1, cutS_2.

## Tryptophan biosynthesis, chorismate => tryptophan (module M00023, complete in this genome)
1) Chorismate <=> Anthranilate. Chorismate + Ammonia <=> Anthranilate + Pyruvate + H2O (R00985, EC 4.1.3.27). Catalysed by anthranilate synthase component I: trpE (LA6_002066); anthranilate synthase component II: trpG (LA6_002062). Alternatively: Chorismate + L-Glutamine <=> Anthranilate + Pyruvate + L-Glutamate (R00986, EC 4.1.3.27). Catalysed by anthranilate synthase component I: trpE; anthranilate synthase component II: trpG.
2) Anthranilate <=> N-(5-Phospho-D-ribosyl)anthranilate. Reaction R01073. No gene is listed for this step.
3) N-(5-Phospho-D-ribosyl)anthranilate <=> 1-(2-Carboxyphenylamino)-1-deoxy-D-ribulose 5-phosphate (R03509, EC 5.3.1.24). Catalysed by phosphoribosylanthranilate isomerase: trpF (LA6_000824).
4) 1-(2-Carboxyphenylamino)-1-deoxy-D-ribulose 5-phosphate <=> Indoleglycerol phosphate. 1-(2-Carboxyphenylamino)-1-deoxy-D-ribulose 5-phosphate <=> Indoleglycerol phosphate + CO2 + H2O (R03508, EC 4.1.1.48). Catalysed by indole-3-glycerol phosphate synthase: trpC (LA6_002059).
5) Indoleglycerol phosphate <=> L-Tryptophan. L-Serine + Indoleglycerol phosphate <=> L-Tryptophan + D-Glyceraldehyde 3-phosphate + H2O (R02722, EC 4.2.1.20). Catalysed by tryptophan synthase alpha chain: trpA (LA6_000836).

## Guanine ribonucleotide biosynthesis, IMP => GDP,GTP (module M00050, complete in this genome)
1) IMP <=> Xanthosine 5'-phosphate. IMP + NAD+ + H2O <=> Xanthosine 5'-phosphate + NADH + H+ (R01130, EC 1.1.1.205). Catalysed by IMP dehydrogenase: guaB_2 (LA6_002424).
2) Xanthosine 5'-phosphate <=> GMP. ATP + Xanthosine 5'-phosphate + Ammonia <=> AMP + Diphosphate + GMP (R01230, EC 6.3.5.2). Catalysed by GMP synthase (glutamine-hydrolysing): guaA_4 (LA6_002798). Alternatively: ATP + Xanthosine 5'-phosphate + L-Glutamine + H2O <=> AMP + Diphosphate + GMP + L-Glutamate (R01231, EC 6.3.5.2). Catalysed by GMP synthase (glutamine-hydrolysing): guaA_4.
3) GMP <=> GDP. ATP + GMP <=> ADP + GDP (R00332, EC 2.7.4.8). Catalysed by guanylate kinase: gmk (LA6_002733).
